One subsystem of Path2Models BMID000000141855, a genome-scale metabolic model of Streptococcus thermophilus (strain ATCC BAA-250 / LMG 18311): 7 reactions and 10 genes.
The model assigns no subsystems; reactions are grouped by the KEGG pathway of their KEGG reaction, so a group may be only a fragment of its pathway. Arrows are two-way because the pipeline did not curate directions.

1. protoheme ferro-lyase (protoporphyrin-forming), EC 4.99.1.1
   2 H(+) + heme b ⇌ Fe(2+) + Protoporphyrin  (intracellular)
   Genes: stu0934 or stu0935 or MetaCyc_GI6K_938_MONOMER or MetaCyc_GI6K_939_MONOMER
   KEGG R00310

2. protoporphyrinogen-IX:oxygen oxidoreductase, EC 1.3.3.4
   3 hydrogen peroxide + Protoporphyrin ⇌ protoporphyrinogen(2-) + 3 dioxygen  (intracellular)
   Genes: MetaCyc_GI6K_783_MONOMER
   KEGG R03222

3. Coproporphyrinogen:oxygen oxidoreductase(decarboxylating), EC 1.3.3.3
   2 H(+) + dioxygen + coproporphyrinogen III(4-) ⇌ 2 CO(2) + 2 H2O + protoporphyrinogen(2-)  (intracellular)
   Genes: stu1236 or MetaCyc_GI6K_1210_MONOMER
   KEGG R03220

4. coproporphyrinogen-III:S-adenosyl-L-methionine oxidoreductase(decarboxylating), EC 1.3.99.22
   2 CO(2) + 2 5'-deoxyadenosine + protoporphyrinogen(2-) + 2 L-methionine zwitterion ⇌ 2 S-adenosyl-L-methionine + coproporphyrinogen III(4-)  (intracellular)
   Genes: stu1236 or MetaCyc_GI6K_1210_MONOMER
   KEGG R06895

5. Uroporphyrinogen-III carboxy-lyase, EC 4.1.1.37
   4 H(+) + uroporphyrinogen III(8-) ⇌ 4 CO(2) + coproporphyrinogen III(4-)  (intracellular)
   KEGG R03197

6. L-glutamate:tRNA(Glu) ligase (AMP-forming), EC 6.1.1.17, 6.1.1.24
   ATP + L-glutamate + tRNA(Glu) ⇌ diphosphate(3-) + AMP + L-glutamyl-tRNA(Glu)  (intracellular)
   Genes: stu1814 or MetaCyc_GI6K_1763_MONOMER
   KEGG R05578

7. R05225, EC 6.3.5.10
   4 H(+) + 4 ADP + adenosylcobyrate + 4 L-glutamate + 4 phosphate ⇌ adenosylcob(III)yrinate a,c-diamide + 4 H2O + 4 ATP + 4 L-glutamine zwitterion  (intracellular)
   Genes: MetaCyc_GI6K_1229_MONOMER
   KEGG R05225

Subsystem: Porphyrin and chlorophyll metabolism